Lactobacillus uvarum DSM 19971 (Tjmoutinho/Lactobacillus): D-Alanine metabolism
Organism: Liquorilactobacillus uvarum DSM 19971
3 reactions and 2 genes.
The model file names no subsystems; reactions are grouped by the subsystem or pathway that their identifiers have in BiGG, VMH, KEGG or MetaCyc, so a group may be only a fragment of its pathway.

1. alanine racemase (rxn00283_c), EC 5.1.1.1
   L-Alanine ⇌ D-Alanine  (cytosol)
   Genes: 1423812_._3_._peg_._2740

2. D-Alanine:2-oxoglutarate aminotransferase (rxn00849_c), EC 2.6.1.21
   2-Oxoglutarate + D-Alanine ⇌ Pyruvate + D-Glutamate  (cytosol)
   Genes: 1423812_._3_._peg_._2593

3. D-AlanineD-Alanine ligase (ADP-forming) (rxn00851_c), EC 6.3.2.4
   ATP + 2 D-Alanine → ADP + Phosphate + H+ + Ala-Ala  (cytosol)

Genes: 1423812_._3_._peg_._2593, 1423812_._3_._peg_._2740